Biotin metabolism in Bartonella ancashensis
Subsystem of 1318743.3 (emmamglass/ProbioticsAndWomensHealth), a genome-scale metabolic model of Bartonella ancashensis. It holds 4 reactions and 4 genes.
The model file names no subsystems; reactions are grouped by the subsystem or pathway that their identifiers have in BiGG, VMH, KEGG or MetaCyc, so a group may be only a fragment of its pathway.
Gene identifiers with a prefix, such as banc:PU02_0993, appear to be sequence matches in KEGG and can belong to other species.

- BIOT + ATP -> Biotinyl-5-AMP + PPi in the cytosol. Biotin:CoA ligase (AMP-forming) (EC 6.2.1.11, 6.3.4.10, 6.3.4.11), encoded by banc:PU02_0993 or dga:DEGR_01000.
- Apo-[carboxylase] + Biotinyl-5-AMP <-> AMP + 2 H+ + Holo-[carboxylase] in the cytosol. Biotinyl-5'-AMP:apo-[carboxylase] ligase (AMP-forming) (EC 6.3.4.10, 6.3.4.11, 6.3.4.15), encoded by banc:PU02_0993 or dga:DEGR_01000.
- S-Adenosyl-L-methionine + Malonyl-CoA <-> Malonyl-CoA methyl ester + S-Adenosyl-homocysteine in the cytosol. S-Adenosyl-L-Methionine:Malonyl-Coa O-Methyltransferase (EC 2.1.1.197), encoded by tti:THITH_16530.
- 7-8-Diaminononanoate + ATP + CO2 -> Dethiobiotin + ADP + Phosphate + 3 H+ in the cytosol. 7,8-Diaminononanoate:carbon-dioxide cyclo-ligase (EC 6.3.3.3), encoded by sgl:SG1466.